One subsystem of AGORA2 Parabacteroides distasonis ATCC 8503, a genome-scale metabolic model of Parabacteroides distasonis ATCC 8503, version 2.01: 17 reactions and 9 genes.
Reactions are grouped by the subsystem they have in other AGORA2 strains.

1. 8-amino-7-oxononanoate synthase, EC 2.3.1.47
   L-alanine + H+ + Pimeloyl-CoA <=> 8-Amino-7-oxononanoate + CO2 + CoA  (cytoplasm)
   MetaNetX MNXR733

2. adenosylmethionine-8-amino-7-oxononanoate transaminase, EC 2.6.1.62
   8-Amino-7-oxononanoate + S-Adenosyl-L-methionine <=> S-Adenosyl-4-methylthio-2-oxobutanoate + 7,8-Diaminononanoate  (cytoplasm)
   Genes: 435591.13.1898.peg
   MetaNetX MNXR700

3. dethiobiotin synthase, EC 6.3.3.3
   ATP + CO2 + 7,8-Diaminononanoate => ADP + Dethiobiotin + 3 H+ + phosphate  (cytoplasm)
   Genes: 435591.13.1902.peg
   MetaNetX MNXR1455

4. Biotin synthase, EC 2.8.1.6
   S-Adenosyl-L-methionine + Dethiobiotin + Sulfur => Biotin + 5-Deoxyadenosine + H+ + L-methionine  (cytoplasm)
   Genes: 435591.13.1897.peg
   MetaNetX MNXR81823

5. 8-amino-7-oxononanoate synthase (pimeloyl-ACP), EC 2.3.1.47
   L-alanine + H+ + Pimeloyl-ACP <=> 8-Amino-7-oxononanoate + acyl carrier protein + CO2  (cytoplasm)
   Genes: 435591.18.peg.1785 or 435591.18.peg.1820

6. biotin-[acetyl-CoA-carboxylase] ligase, irreversible, EC 6.2.1.11, 6.3.4.9, 6.3.4.10, 6.3.4.11, 6.3.4.15
   Biotinyl-5-AMP + Diphosphate => ATP + Biotin + H+  (cytoplasm)
   Genes: 435591.18.peg.2600
   MetaNetX MNXR934

7. biotin-carboxyl-carrier-protein:carbon-dioxide ligase (ADP-forming)
   Holocarboxylase (biotin covalent bound to Lys residue of apoC) + ATP + Bicarbonate => ADP + Carboxybiotin-carboxyl-carrier protein + H+ + phosphate  (cytoplasm)
   Genes: 435591.18.peg.75 and 435591.18.peg.74 and 435591.18.peg.2600

8. Malonyl-CoA methyltransferase BioC, EC 2.1.1.197
   S-Adenosyl-L-methionine + Malonyl-CoA => S-Adenosyl-L-homocysteine + Malonyl-CoA methyl ester  (cytoplasm)

9. Malonyl-CoA condensation catalyzed by FabH
   H+ + Malonyl-[acyl-carrier protein] + Malonyl-CoA methyl ester => 3-ketoglutaryl-ACP methyl ester + CO2 + CoA  (cytoplasm)

10. 3-ketoacyl-ACP-reductase (FabG)
   3-ketoglutaryl-ACP methyl ester + H+ + NADPH => 3-hydroxyglutaryl-ACP methyl ester + NADP+  (cytoplasm)

11. 3-hydroxyacyl-ACP-dehydratase (FabZ)
   3-hydroxyglutaryl-ACP methyl ester => Enoylglutaryl-ACP methyl ester + H2O  (cytoplasm)

12. Enoyl-ACP-reductase (FabI)
   Enoylglutaryl-ACP methyl ester + H+ + NADPH => Glutaryl-ACP methyl ester + NADP+  (cytoplasm)

13. Glutaryl-ACP condensation catalyzed by FabB or FabF
   Glutaryl-ACP methyl ester + H+ + Malonyl-[acyl-carrier protein] => 3-ketopimeloyl-ACP methyl ester + acyl carrier protein + CO2  (cytoplasm)

14. 3-ketoacyl-ACP-reductase (FabG)
   3-ketopimeloyl-ACP methyl ester + H+ + NADPH => 3-hydroxypimeloyl-ACP methyl ester + NADP+  (cytoplasm)

15. 3-hydroxyacyl-ACP-dehydratase (FabZ)
   3-hydroxypimeloyl-ACP methyl ester => Enoylpimeloyl-ACP methyl ester + H2O  (cytoplasm)

16. Enoyl-ACP-reductase (FabI)
   Enoylpimeloyl-ACP methyl ester + H+ + NADPH => NADP+ + Pimeloyl-ACP methyl ester  (cytoplasm)

17. Cleavage of ester from pimeloyl-ACP methyl ester (BioH), EC 3.1.1.85
   H2O + Pimeloyl-ACP methyl ester => H+ + methanol + Pimeloyl-ACP  (cytoplasm)
   Genes: 435591.13.1900_7.peg

Genes: 435591.13.1898.peg, 435591.18.peg.1785, 435591.18.peg.1820, 435591.18.peg.2600, 435591.18.peg.75, 435591.18.peg.74, 435591.13.1897.peg, 435591.13.1902.peg, 435591.13.1900_7.peg

Subsystem: Biotin metabolism